A KEGG organism pathway
Organism: Staphylococcus aureus subsp. aureus MRSA252 (MRSA) (Prokaryotes > Bacteria > Bacilli > Staphylococcus) (part 5 of 6)
Derived from the reference map by orthology, which does not show that the pathway is active here.

Further reactions
- D-Ribulose 5-phosphate <=> D-Ribitol 5-phosphate. D-Ribitol 5-phosphate + NADP+ <=> D-Ribulose 5-phosphate + NADPH + H+ (R01525, EC 1.1.1.405). Catalysed by ribitol-5-phosphate 2-dehydrogenase (NADP+): SAR0247, SAR0253.
- D-Ribulose 5-phosphate <=> D-Ribulose. ATP + D-Ribulose <=> ADP + D-Ribulose 5-phosphate (R01526, EC 2.7.1.16). Catalysed by L-ribulokinase: SAR0557.
- GTP <=> Guanosine 3'-diphosphate 5'-triphosphate. ATP + GTP <=> AMP + Guanosine 3'-diphosphate 5'-triphosphate (R00429, EC 2.7.6.5). Catalysed by GTP diphosphokinase / guanosine-3',5'-bis(diphosphate) 3'-diphosphatase: relA (SAR1714); GTP pyrophosphokinase: SAR0973, SAR2586.
- Guanosine 3',5'-bis(diphosphate) <=> GDP. Guanosine 3',5'-bis(diphosphate) + H2O <=> GDP + Diphosphate (R00336, EC 3.1.7.2). Catalysed by GTP diphosphokinase / guanosine-3',5'-bis(diphosphate) 3'-diphosphatase: relA.
- GDP <=> GTP. GTP + Pyruvate <=> GDP + Phosphoenolpyruvate (R00430, EC 2.7.1.40). Catalysed by pyruvate kinase: pyk.
- Guanine <=> GMP. GMP + Diphosphate <=> Guanine + 5-Phospho-alpha-D-ribose 1-diphosphate (R01229, EC 2.4.2.22, 2.4.2.8). Catalysed by hypoxanthine phosphoribosyltransferase: hpt (SAR0511); xanthine phosphoribosyltransferase: xpt (SAR0406).
- Xanthine <=> Xanthosine 5'-phosphate. Xanthosine 5'-phosphate + Diphosphate <=> Xanthine + 5-Phospho-alpha-D-ribose 1-diphosphate (R02142, EC 2.4.2.22, 2.4.2.8). Catalysed by hypoxanthine phosphoribosyltransferase: hpt; xanthine phosphoribosyltransferase: xpt.
- Xanthosine <=> Xanthine. Xanthosine + Orthophosphate <=> Xanthine + alpha-D-Ribose 1-phosphate (R02297, EC 2.4.2.1). Catalysed by purine-nucleoside phosphorylase: deoD1, deoD2.
- dGTP <=> dGMP. dGTP + H2O <=> dGMP + Diphosphate (R01855, EC 3.6.1.-). Catalysed by XTP/dITP diphosphohydrolase: SAR1124.
- Deoxyguanosine <=> dGMP. ATP + Deoxyguanosine <=> ADP + dGMP (R01967, EC 2.7.1.113). Catalysed by deoxyguanosine kinase: SAR0562.
- Deoxyguanosine <=> Guanine. Deoxyguanosine + Orthophosphate <=> Guanine + 2-Deoxy-D-ribose 1-phosphate (R01969, EC 2.4.2.1). Catalysed by purine-nucleoside phosphorylase: deoD1, deoD2.
- GTP <=> dGTP. GTP + Formate <=> dGTP + CO2 + H2O (R11633, EC 1.1.98.6). Catalysed by ribonucleoside-triphosphate reductase (formate): nrdD (SAR2695).
- Dihydrofolate <=> Folate. Dihydrofolate + NAD+ <=> Folate + NADH + H+ (R02235, EC 1.5.1.3). Catalysed by dihydrofolate reductase: dfrB.
- Folate <=> Tetrahydrofolate. Tetrahydrofolate + 2 NAD+ <=> Folate + 2 NADH + 2 H+ (R00937, EC 1.5.1.3). Catalysed by dihydrofolate reductase: dfrB.
- Folinic acid <=> 5,10-Methenyltetrahydrofolate. ATP + Folinic acid + H+ <=> ADP + Orthophosphate + 5,10-Methenyltetrahydrofolate (R02301, EC 6.3.3.2). Catalysed by 5-formyltetrahydrofolate cyclo-ligase: SAR1627.
- Tetrahydrofolate <=> 10-Formyltetrahydrofolate. L-Methionyl-tRNA + 10-Formyltetrahydrofolate <=> Tetrahydrofolate + N-Formylmethionyl-tRNA (R03940, EC 2.1.2.9). Catalysed by methionyl-tRNA formyltransferase: SAR1192.
- Tetrahydrofolate <=> 5,10-Methenyltetrahydrofolate. 5'-Phosphoribosylglycinamide + 5,10-Methenyltetrahydrofolate + H2O <=> 5'-Phosphoribosyl-N-formylglycinamide + Tetrahydrofolate (R04326, EC 2.1.2.2). Catalysed by phosphoribosylglycinamide formyltransferase 1: purN.
- Folate <=> Tetrahydrofolate. Tetrahydrofolate + 2 NADP+ <=> Folate + 2 NADPH + 2 H+ (R00940, EC 1.5.1.3). Catalysed by dihydrofolate reductase: dfrB.
- Dihydrofolate <=> Folate. Dihydrofolate + NADP+ <=> Folate + NADPH + H+ (R02236, EC 1.5.1.3). Catalysed by dihydrofolate reductase: dfrB.
- Adenosine <=> Adenine. Adenosine + Orthophosphate <=> Adenine + alpha-D-Ribose 1-phosphate (R01561, EC 2.4.2.1). Catalysed by purine-nucleoside phosphorylase: deoD1, deoD2; purine-nucleoside/S-methyl-5'-thioadenosine phosphorylase / adenosine deaminase: SAR1163.
- AMP <=> Adenine. AMP + Diphosphate <=> Adenine + 5-Phospho-alpha-D-ribose 1-diphosphate (R00190, EC 2.4.2.7). Catalysed by adenine phosphoribosyltransferase: apt (SAR1715).
- dATP <=> dADP. dATP + Pyruvate <=> dADP + Phosphoenolpyruvate (R01138, EC 2.7.1.40). Catalysed by pyruvate kinase: pyk.
- dADP <=> dAMP. ATP + dAMP <=> ADP + dADP (R01547, EC 2.7.4.3). Catalysed by adenylate kinase: adk.
- Deoxyadenosine <=> Adenine. Deoxyadenosine + Orthophosphate <=> Adenine + 2-Deoxy-D-ribose 1-phosphate (R02557, EC 2.4.2.1). Catalysed by purine-nucleoside phosphorylase: deoD1, deoD2.
- dAMP <=> Deoxyadenosine. ATP + Deoxyadenosine <=> ADP + dAMP (R02089, EC 2.7.1.76). Catalysed by deoxyadenosine/deoxycytidine kinase: SAR0561.
- ATP <=> dATP. ATP + Formate <=> dATP + CO2 + H2O (R11634, EC 1.1.98.6). Catalysed by ribonucleoside-triphosphate reductase (formate): nrdD.
- L-Methionine <=> L-Methionine S-oxide. L-Methionine + Thioredoxin disulfide + H2O <=> L-Methionine S-oxide + Thioredoxin (R02025, EC 1.8.4.14). Catalysed by L-methionine (R)-S-oxide reductase: SAR1796.
- 1-(5'-Phosphoribosyl)-5-amino-4-imidazolecarboxamide <=> 5-Amino-4-imidazolecarboxyamide. 1-(5'-Phosphoribosyl)-5-amino-4-imidazolecarboxamide + Diphosphate <=> 5-Amino-4-imidazolecarboxyamide + 5-Phospho-alpha-D-ribose 1-diphosphate (R04378, EC 2.4.2.7). Catalysed by adenine phosphoribosyltransferase: apt.
- Hypoxanthine <=> Deoxyinosine. Deoxyinosine + Orthophosphate <=> Hypoxanthine + 2-Deoxy-D-ribose 1-phosphate (R02748, EC 2.4.2.1). Catalysed by purine-nucleoside phosphorylase: deoD1, deoD2.
- IMP <=> Hypoxanthine. IMP + Diphosphate <=> Hypoxanthine + 5-Phospho-alpha-D-ribose 1-diphosphate (R01132, EC 2.4.2.8). Catalysed by hypoxanthine phosphoribosyltransferase: hpt.
- IMP <=> GMP. IMP + Ammonia + NADP+ <=> GMP + NADPH + H+ (R01134, EC 1.7.1.7). Catalysed by GMP reductase: SAR1347.
- Dimethylallyl diphosphate <=> tRNA containing 6-isopentenyladenosine. Dimethylallyl diphosphate + tRNA adenine <=> Diphosphate + tRNA containing 6-isopentenyladenosine (R01122, EC 2.5.1.75). Catalysed by tRNA dimethylallyltransferase: miaA (SAR1278).
- 3-Methyl-2-oxobutanoic acid <=> [Dihydrolipoyllysine-residue (2-methylpropanoyl)transferase] S-(2-methylpropanoyl)dihydrolipoyllysine. 3-Methyl-2-oxobutanoic acid + Enzyme N6-(lipoyl)lysine <=> [Dihydrolipoyllysine-residue (2-methylpropanoyl)transferase] S-(2-methylpropanoyl)dihydrolipoyllysine + CO2 (R01701, EC 1.2.4.4). Catalysed by 2-oxoisovalerate dehydrogenase E1 component subunit alpha: bfmBAA; 2-oxoisovalerate dehydrogenase E1 component subunit beta: bfmBAB.
- 2-Oxobutanoate <=> Propanoyl-CoA. 2-Oxobutanoate + CoA <=> Propanoyl-CoA + Formate (R06987, EC 2.3.1.54). Catalysed by formate C-acetyltransferase: SAR0217.
- 2-Oxobutanoate <=> 2-(alpha-Hydroxypropyl)thiamine diphosphate. 2-Oxobutanoate + Thiamin diphosphate <=> 2-(alpha-Hydroxypropyl)thiamine diphosphate + CO2 (R10996, EC 1.2.4.4). Catalysed by 2-oxoisovalerate dehydrogenase E1 component subunit alpha: bfmBAA; 2-oxoisovalerate dehydrogenase E1 component subunit beta: bfmBAB.
- 2-(alpha-Hydroxypropyl)thiamine diphosphate <=> Enzyme N6-(S-propyldihydrolipoyl)lysine. 2-(alpha-Hydroxypropyl)thiamine diphosphate + Enzyme N6-(lipoyl)lysine <=> Enzyme N6-(S-propyldihydrolipoyl)lysine + Thiamin diphosphate (R10997, EC 1.2.4.4). Catalysed by 2-oxoisovalerate dehydrogenase E1 component subunit alpha: bfmBAA; 2-oxoisovalerate dehydrogenase E1 component subunit beta: bfmBAB.
- (S)-3-Methyl-2-oxopentanoic acid <=> [Dihydrolipoyllysine-residue (2-methylpropanoyl)transferase] S-(2-methylbutanoyl)dihydrolipoyllysine. (S)-3-Methyl-2-oxopentanoic acid + Enzyme N6-(lipoyl)lysine <=> [Dihydrolipoyllysine-residue (2-methylpropanoyl)transferase] S-(2-methylbutanoyl)dihydrolipoyllysine + CO2 (R04225, EC 1.2.4.4). Catalysed by 2-oxoisovalerate dehydrogenase E1 component subunit alpha: bfmBAA; 2-oxoisovalerate dehydrogenase E1 component subunit beta: bfmBAB.
- (S)-2-Methylbutanoyl-CoA <=> [Dihydrolipoyllysine-residue (2-methylpropanoyl)transferase] S-(2-methylbutanoyl)dihydrolipoyllysine. (S)-2-Methylbutanoyl-CoA + Enzyme N6-(dihydrolipoyl)lysine <=> CoA + [Dihydrolipoyllysine-residue (2-methylpropanoyl)transferase] S-(2-methylbutanoyl)dihydrolipoyllysine (R03174, EC 2.3.1.168). Catalysed by 2-oxoisovalerate dehydrogenase E2 component (dihydrolipoyl transacylase): bfmB.
- D-Fructose <=> D-Fructose 6-phosphate. ATP + D-Fructose <=> ADP + D-Fructose 6-phosphate (R00760, EC 2.7.1.4). Catalysed by fructokinase: SAR2127.
- D-Fructose 1-phosphate <=> Glycerone phosphate. D-Fructose 1-phosphate <=> Glycerone phosphate + D-Glyceraldehyde (R02568, EC 4.1.2.13). Catalysed by fructose-bisphosphate aldolase, class I: fda; fructose-bisphosphate aldolase, class II: SAR2213.
- D-Fructose 1-phosphate <=> D-Fructose 1,6-bisphosphate. ATP + D-Fructose 1-phosphate <=> ADP + D-Fructose 1,6-bisphosphate (R13203, EC 2.7.1.56). Catalysed by 1-phosphofructokinase: SAR0752.
- D-Mannose <=> D-Mannose 6-phosphate. Protein N(pi)-phospho-L-histidine + D-Mannose <=> Protein histidine + D-Mannose 6-phosphate (R02630, EC 2.7.1.191). Catalysed by mannose PTS system EIIBCA component: SAR2720.
- D-Fructose <=> D-Fructose 1-phosphate. Protein N(pi)-phospho-L-histidine + D-Fructose <=> Protein histidine + D-Fructose 1-phosphate (R03232, EC 2.7.1.202). Catalysed by fructose PTS system EIIBC or EIIC component: fruA (SAR0753).
- alpha-D-Glucose <=> beta-D-Glucose (R01602, EC 5.1.3.3). Catalysed by aldose 1-epimerase: SAR2424.
- beta-D-Glucose <=> beta-D-Glucose 6-phosphate. ATP + beta-D-Glucose <=> ADP + beta-D-Glucose 6-phosphate (R01600, EC 2.7.1.2). Catalysed by glucokinase: glkA.
- alpha-D-Glucose 6-phosphate <=> alpha-D-Glucose. Protein N(pi)-phospho-L-histidine + D-Glucose <=> Protein histidine + alpha-D-Glucose 6-phosphate (R02738, EC 2.7.1.199). Catalysed by sugar PTS system EIIA component: SAR1435; maltose/glucose PTS system EIICB component: SAR0235; glucose PTS system EIICBA or EIICB component: glcA (SAR0190), glcB (SAR2618).
- Cytidine <=> Uridine. Cytidine + H2O <=> Uridine + Ammonia (R01878, EC 3.5.4.5). Catalysed by cytidine deaminase: cdd (SAR1645).
- Uracil <=> Pseudouridine 5'-phosphate. Uracil + D-Ribose 5-phosphate <=> Pseudouridine 5'-phosphate + H2O (R01055, EC 4.2.1.70). Catalysed by pseudouridylate synthase: SAR0309.
- Cytidine <=> Cytosine. Cytidine + Orthophosphate <=> Cytosine + alpha-D-Ribose 1-phosphate (R02296, EC 2.4.2.2). Catalysed by pyrimidine-nucleoside phosphorylase: pyn.
- CMP <=> Cytidine. ATP + Cytidine <=> ADP + CMP (R00513, EC 2.7.1.48). Catalysed by uridine kinase: udk (SAR1690).
- CMP <=> Cytidine. UTP + Cytidine <=> UDP + CMP (R00516). Catalysed by uridine kinase: udk.
- CMP <=> Cytidine. GTP + Cytidine <=> GDP + CMP (R00517, EC 2.7.1.48). Catalysed by uridine kinase: udk.
- CMP <=> Cytidine. dATP + Cytidine <=> dADP + CMP (R01548). Catalysed by uridine kinase: udk.
- CMP <=> Cytidine. dGTP + Cytidine <=> dGDP + CMP (R02091). Catalysed by uridine kinase: udk.
- CMP <=> Cytidine. dCTP + Cytidine <=> dCDP + CMP (R02371). Catalysed by uridine kinase: udk.
- CMP <=> Cytidine. dUTP + Cytidine <=> dUDP + CMP (R02372). Catalysed by uridine kinase: udk.
- CDP <=> CMP. ATP + CMP <=> ADP + CDP (R00512, EC 2.7.4.25). Catalysed by CMP/dCMP kinase: cmk (SAR1486).
- dUDP <=> dUMP. ATP + dUMP <=> ADP + dUDP (R02098, EC 2.7.4.9). Catalysed by dTMP kinase: tmk.
- dUMP <=> dCMP. dCMP + H2O <=> dUMP + Ammonia (R01663, EC 3.5.4.12). Catalysed by dCMP deaminase: SAR1666.
- dUTP <=> UTP. UTP + Formate <=> dUTP + CO2 + H2O (R11635, EC 1.1.98.6). Catalysed by ribonucleoside-triphosphate reductase (formate): nrdD.
- CTP <=> dCTP. CTP + Formate <=> dCTP + CO2 + H2O (R11636, EC 1.1.98.6). Catalysed by ribonucleoside-triphosphate reductase (formate): nrdD.
- D-Lysine <=> 6-Amino-2-oxohexanoate. D-Lysine + 2-Oxo acid <=> 6-Amino-2-oxohexanoate + D-Amino acid (R02851, EC 2.6.1.21). Catalysed by D-alanine transaminase: dat.
- L-Serine <=> Dehydroalanine. L-Serine <=> Dehydroalanine + H2O (R00590, EC 4.3.1.17). Catalysed by L-serine dehydratase: SAR2610, SAR2611.
- L-Serine <=> 5,10-Methylenetetrahydromethanopterin. L-Serine + 5,6,7,8-Tetrahydromethanopterin <=> 5,10-Methylenetetrahydromethanopterin + Glycine + H2O (R09099, EC 2.1.2.1). Catalysed by glycine hydroxymethyltransferase: glyA.
- Uroporphyrinogen I <=> Coproporphyrinogen I. Uroporphyrinogen I <=> Coproporphyrinogen I + 4 CO2 (R04972, EC 4.1.1.37). Catalysed by uroporphyrinogen decarboxylase: hemE.
- Heme <=> Heme O. Heme + H2O + trans,trans-Farnesyl diphosphate <=> Heme O + Diphosphate (R07411, EC 2.5.1.141). Catalysed by heme o synthase: ctaB (SAR1090).
- Heme O <=> Heme A. Heme O + H2O + 2 Acceptor <=> Heme A + 2 Reduced acceptor (R07412, EC 1.17.99.9). Catalysed by heme a synthase: ctaA (SAR1089).
- Hydroxyproline <=> L-1-Pyrroline-3-hydroxy-5-carboxylate. Hydroxyproline + NAD+ <=> L-1-Pyrroline-3-hydroxy-5-carboxylate + NADH + H+ (R03291, EC 1.5.1.2). Catalysed by pyrroline-5-carboxylate reductase: SAR1579.
- Hydroxyproline <=> L-1-Pyrroline-3-hydroxy-5-carboxylate. Hydroxyproline + NADP+ <=> L-1-Pyrroline-3-hydroxy-5-carboxylate + NADPH + H+ (R03293, EC 1.5.1.2). Catalysed by pyrroline-5-carboxylate reductase: SAR1579.
- alpha-D-Ribose 1-phosphate <=> D-Ribose 5-phosphate (R01057, EC 5.4.2.2, 5.4.2.7). Catalysed by phosphoglucomutase: SAR2576; phosphopentomutase: drm (SAR0141).
- UMP <=> Uracil. UMP + Diphosphate <=> Uracil + 5-Phospho-alpha-D-ribose 1-diphosphate (R00966, EC 2.4.2.9). Catalysed by uracil phosphoribosyltransferase: upp (SAR2200); pyrimidine operon attenuation protein / uracil phosphoribosyltransferase: pyrR (SAR1174).
- UMP <=> Uridine. UTP + Uridine <=> UDP + UMP (R00967). Catalysed by uridine kinase: udk.
- UMP <=> Uridine. GTP + Uridine <=> GDP + UMP (R00968, EC 2.7.1.48). Catalysed by uridine kinase: udk.
- UMP <=> Uridine. ITP + Uridine <=> IDP + UMP (R00970). Catalysed by uridine kinase: udk.
- UMP <=> Uridine. dGTP + Uridine <=> dGDP + UMP (R01880). Catalysed by uridine kinase: udk.
- UMP <=> Uridine. dTTP + Uridine <=> dTDP + UMP (R02097). Catalysed by uridine kinase: udk.
- UMP <=> Uridine. dCTP + Uridine <=> dCDP + UMP (R02327). Catalysed by uridine kinase: udk.
- UMP <=> Uridine. dUTP + Uridine <=> dUDP + UMP (R02332). Catalysed by uridine kinase: udk.
- Thiamin diphosphate <=> Thiamin monophosphate. Thiamin diphosphate + H2O <=> Thiamin monophosphate + Orthophosphate (R00615, EC 3.6.1.-). Catalysed by ribosome biogenesis GTPase / thiamine phosphate phosphatase: SAR1197.
- Thiamin diphosphate <=> Thiamin triphosphate. Thiamin diphosphate + ADP <=> Thiamin triphosphate + AMP (R11319, EC 2.7.4.3). Catalysed by adenylate kinase: adk.
- 1-Phosphatidyl-D-myo-inositol <=> Inositol 1-phosphate. 1-Phosphatidyl-D-myo-inositol + H2O <=> Inositol 1-phosphate + 1,2-Diacyl-sn-glycerol (R03332, EC 4.6.1.13). Catalysed by 1-phosphatidylinositol phosphodiesterase: plc (SAR0105).
- Inositol 1-phosphate <=> myo-Inositol. Inositol 1-phosphate + H2O <=> myo-Inositol + Orthophosphate (R01185, EC 3.1.3.25). Catalysed by myo-inositol-1(or 4)-monophosphatase: SAR1081, SAR2395.
- Links Menaquinol and Menaquinone. 2 Menaquinol + Oxygen + n H+ <=> 2 Menaquinone + 2 H2O + n H+ (R09492, EC 7.1.1.5). Catalysed by cytochrome aa3-600 menaquinol oxidase subunit II: qoxA (SAR1034); cytochrome aa3-600 menaquinol oxidase subunit I: qoxB (SAR1033); cytochrome aa3-600 menaquinol oxidase subunit III: qoxC (SAR1032); cytochrome aa3-600 menaquinol oxidase subunit IV: qoxD (SAR1031).
- 2-Polyprenyl-6-methoxy-1,4-benzoquinone <=> 2-Polyprenyl-3-methyl-6-methoxy-1,4-benzoquinone. 2-Polyprenyl-6-methoxy-1,4-benzoquinone + S-Adenosyl-L-methionine <=> 2-Polyprenyl-3-methyl-6-methoxy-1,4-benzoquinone + S-Adenosyl-L-homocysteine (R08774). Catalysed by demethylmenaquinone methyltransferase / 2-methoxy-6-polyprenyl-1,4-benzoquinol methylase: menH.
- Links Ubiquinol and Ubiquinone. 2 Ubiquinol + Oxygen + 4 H+ <=> 2 Ubiquinone + 2 H2O + 4 H+ (R11325, EC 7.1.1.7). Catalysed by cytochrome bd ubiquinol oxidase subunit I: SAR1059; cytochrome bd ubiquinol oxidase subunit II: SAR1060.
- L-Homocysteine <=> Hydrogen sulfide. L-Homocysteine + H2O <=> Hydrogen sulfide + Ammonia + 2-Oxobutanoate (R01283, EC 4.4.1.2). Catalysed by cystathionine gamma-lyase / homocysteine desulfhydrase: SAR0460.
- UDP-N-acetylmuramoyl-L-alanyl-gamma-D-glutamyl-meso-2,6-diaminopimelate <=> UDP-N-acetylmuramoyl-L-alanyl-D-glutamyl-6-carboxy-L-lysyl-D-alanyl-D-alanine. ATP + UDP-N-acetylmuramoyl-L-alanyl-gamma-D-glutamyl-meso-2,6-diaminopimelate + D-Alanyl-D-alanine <=> ADP + Orthophosphate + UDP-N-acetylmuramoyl-L-alanyl-D-glutamyl-6-carboxy-L-lysyl-D-alanyl-D-alanine (R04617, EC 6.3.2.10). Catalysed by UDP-N-acetylmuramoyl-tripeptide--D-alanyl-D-alanine ligase: SAR2169.
- UDP-N-acetylmuramoyl-L-alanyl-D-glutamyl-6-carboxy-L-lysyl-D-alanyl-D-alanine <=> Undecaprenyl-diphospho-N-acetylmuramoyl-L-alanyl-D-glutamyl-meso-2,6-diaminopimeloyl-D-alanyl-D-alanine. UDP-N-acetylmuramoyl-L-alanyl-D-glutamyl-6-carboxy-L-lysyl-D-alanyl-D-alanine + di-trans,poly-cis-Undecaprenyl phosphate <=> UMP + Undecaprenyl-diphospho-N-acetylmuramoyl-L-alanyl-D-glutamyl-meso-2,6-diaminopimeloyl-D-alanyl-D-alanine (R05630, EC 2.7.8.13). Catalysed by phospho-N-acetylmuramoyl-pentapeptide-transferase: mraY (SAR1158).
- Undecaprenyl-diphospho-N-acetylmuramoyl-L-alanyl-D-glutamyl-meso-2,6-diaminopimeloyl-D-alanyl-D-alanine <=> Undecaprenyl-diphospho-N-acetylmuramoyl-(N-acetylglucosamine)-L-alanyl-D-glutamyl-meso-2,6-diaminopimeloyl-D-alanyl-D-alanine. Undecaprenyl-diphospho-N-acetylmuramoyl-L-alanyl-D-glutamyl-meso-2,6-diaminopimeloyl-D-alanyl-D-alanine + UDP-N-acetyl-alpha-D-glucosamine <=> Undecaprenyl-diphospho-N-acetylmuramoyl-(N-acetylglucosamine)-L-alanyl-D-glutamyl-meso-2,6-diaminopimeloyl-D-alanyl-D-alanine + UDP (R05032, EC 2.4.1.227). Catalysed by UDP-N-acetylglucosamine--N-acetylmuramyl-(pentapeptide) pyrophosphoryl-undecaprenol N-acetylglucosamine transferase: murG (SAR1430).
- Sucrose <=> D-Glucose + D-Fructose. Sucrose + H2O <=> D-Fructose + D-Glucose (R00801, EC 3.2.1.20, 3.2.1.26). Catalysed by alpha-glucosidase: malA (SAR1584); beta-fructofuranosidase: scrB (SAR2128).
- alpha,alpha'-Trehalose 6-phosphate <=> D-Glucose. H2O + alpha,alpha'-Trehalose 6-phosphate <=> D-Glucose + D-Glucose 6-phosphate (R00837, EC 3.2.1.93). Catalysed by trehalose-6-phosphate hydrolase: SAR0474.
- D-Glucuronolactone <=> D-Glucarate. D-Glucuronolactone + NAD+ + 2 H2O <=> D-Glucarate + NADH + H+ (R02957, EC 1.2.1.3). Catalysed by aldehyde dehydrogenase (NAD+): SAR0169, SAR2210.
- O-Succinyl-L-homoserine <=> 2-Oxobutanoate. O-Succinyl-L-homoserine + H2O <=> 2-Oxobutanoate + Succinate + Ammonia (R00999, EC 2.5.1.48). Catalysed by cystathionine gamma-synthase: SAR0356.
- O-Succinyl-L-homoserine <=> L-Homocysteine. O-Succinyl-L-homoserine + Hydrogen sulfide <=> L-Homocysteine + Succinate (R01288, EC 2.5.1.48). Catalysed by cystathionine gamma-synthase: SAR0356.
- Indole-3-acetaldehyde <=> Indole-3-acetate. Indole-3-acetaldehyde + NAD+ + H2O <=> Indole-3-acetate + NADH + H+ (R02678, EC 1.2.1.3). Catalysed by aldehyde dehydrogenase (NAD+): SAR0169, SAR2210.
- 3-Hydroxyanthranilate <=> Cinnavalininate. 2 3-Hydroxyanthranilate + 4 Oxygen <=> Cinnavalininate + 2 Superoxide + 2 Hydrogen peroxide + 2 H+ (R02670, EC 1.11.1.6). Catalysed by catalase: SAR1344.
- Nicotinate D-ribonucleotide <=> Nicotinate. Nicotinate D-ribonucleotide + Diphosphate + ADP + Orthophosphate <=> Nicotinate + 5-Phospho-alpha-D-ribose 1-diphosphate + ATP + H2O + H+ (R01724, EC 6.3.4.21). Catalysed by nicotinate phosphoribosyltransferase: SAR2006.
- Nicotinate D-ribonucleoside <=> Nicotinate. Nicotinate D-ribonucleoside + Orthophosphate <=> Nicotinate + alpha-D-Ribose 1-phosphate + H+ (R02295, EC 2.4.2.1). Catalysed by purine-nucleoside phosphorylase: deoD1, deoD2.
- NAD+ <=> NADP+. ATP + NAD+ <=> ADP + NADP+ (R00104, EC 2.7.1.23). Catalysed by NAD+ kinase: SAR0974.
- NAD+ <=> Nicotinamide. NAD+ + Histone N6-acetyl-L-lysine + H2O <=> Nicotinamide + Histone-L-lysine + O-Acetyl-ADP-ribose + H+ (R10633, EC 2.3.1.286). Catalysed by NAD-dependent protein deacetylase/lipoamidase: SAR2288.
- NAD+ <=> Nicotinamide. NAD+ + Protein N6-acetyl-L-lysine + H2O <=> Nicotinamide + Protein lysine + O-Acetyl-ADP-ribose + H+ (R10634, EC 2.3.1.286). Catalysed by NAD-dependent protein deacetylase/lipoamidase: SAR2288.
- dGDP <=> dGTP. dGTP + Pyruvate <=> dGDP + Phosphoenolpyruvate (R01858, EC 2.7.1.40). Catalysed by pyruvate kinase: pyk.
- dGDP <=> dGMP. ATP + dGMP <=> ADP + dGDP (R02090, EC 2.7.4.8). Catalysed by guanylate kinase: SAR1185.
- dCDP <=> dCMP. ATP + dCMP <=> ADP + dCDP (R01665, EC 2.7.4.25). Catalysed by CMP/dCMP kinase: cmk.
- Links Enzyme N6-(lipoyl)lysine + 4-Methyl-2-oxopentanoate and [Dihydrolipoyllysine-residue (2-methylpropanoyl)transferase] S-(3-methylbutanoyl)dihydrolipoyllysine. 4-Methyl-2-oxopentanoate + Enzyme N6-(lipoyl)lysine <=> [Dihydrolipoyllysine-residue (2-methylpropanoyl)transferase] S-(3-methylbutanoyl)dihydrolipoyllysine + CO2 (R01702, EC 1.2.4.4). Catalysed by 2-oxoisovalerate dehydrogenase E1 component subunit alpha: bfmBAA; 2-oxoisovalerate dehydrogenase E1 component subunit beta: bfmBAB.
- L-Alanine <=> Pyruvate. L-Alanine + NAD+ + H2O <=> Pyruvate + Ammonia + NADH + H+ (R00396, EC 1.4.1.1). Catalysed by alanine dehydrogenase: ald2 (SAR1451), ald1 (SAR1787).
- L-Alanine <=> D-Alanine (R00401, EC 5.1.1.1). Catalysed by alanine racemase: dal (SAR1411), alr (SAR2158).
- 2,3-Dihydroxytoluene <=> 2-Hydroxy-6-keto-2,4-heptadienoate. 2,3-Dihydroxytoluene + Oxygen <=> 2-Hydroxy-6-keto-2,4-heptadienoate (R04089, EC 1.13.11.2). Catalysed by catechol 2,3-dioxygenase: SAR1171, SAR2602.
- Formate <=> CO2. Formate + NAD+ <=> H+ + CO2 + NADH (R00519, EC 1.17.1.9). Catalysed by formate dehydrogenase: SAR0178; formate dehydrogenase major subunit: SAR2393.
- L-Citrulline <=> L-Arginine. L-Arginine + H2O <=> L-Citrulline + Ammonia (R00552, EC 3.5.3.6). Catalysed by arginine deiminase: arcA (SAR2714).
- N(omega)-Hydroxyarginine <=> Nitric oxide. 2 N(omega)-Hydroxyarginine + Reduced flavodoxin + 2 Oxygen <=> 2 L-Citrulline + 2 Nitric oxide + Oxidized flavodoxin + 2 H2O (R11713, EC 1.14.14.47). Catalysed by nitric-oxide synthase, bacterial: SAR2007.
- D-Arginine <=> 5-Guanidino-2-oxopentanoate. D-Arginine + 2-Oxo acid <=> 5-Guanidino-2-oxopentanoate + D-Amino acid (R02924, EC 2.6.1.21). Catalysed by D-alanine transaminase: dat.
- L-Arginine <=> N(omega)-Hydroxyarginine. 2 L-Arginine + 2 Reduced flavodoxin + 2 Oxygen <=> 2 N(omega)-Hydroxyarginine + 2 Oxidized flavodoxin + 2 H2O (R11712, EC 1.14.14.47). Catalysed by nitric-oxide synthase, bacterial: SAR2007.
- L-Citrulline <=> L-Arginine. 2 L-Arginine + 3 Reduced flavodoxin + 4 Oxygen <=> 2 L-Citrulline + 2 Nitric oxide + 3 Oxidized flavodoxin + 4 H2O (R11711, EC 1.14.14.47). Catalysed by nitric-oxide synthase, bacterial: SAR2007.
- Indole <=> L-Tryptophan. L-Serine + Indole <=> L-Tryptophan + H2O (R00674, EC 4.2.1.20). Catalysed by tryptophan synthase alpha chain: trpA; tryptophan synthase beta chain: trpB.
- Pyridoxamine phosphate <=> Pyridoxamine. ATP + Pyridoxamine <=> ADP + Pyridoxamine phosphate (R02493, EC 2.7.1.35). Catalysed by pyridoxine kinase: SAR0585.
- D-Gluconic acid <=> 6-Phospho-D-gluconate. ATP + D-Gluconic acid <=> ADP + 6-Phospho-D-gluconate (R01737, EC 2.7.1.12). Catalysed by gluconokinase: gntK (SAR2583).
- O-Phospho-L-serine <=> L-Cysteine. O-Phospho-L-serine + Hydrogen sulfide <=> L-Cysteine + Orthophosphate (R07274, EC 2.5.1.47). Catalysed by cysteine synthase: SAR0514.
- Thiamine <=> 5-(2-Hydroxyethyl)-4-methylthiazole + 4-Amino-5-hydroxymethyl-2-methylpyrimidine. Thiamine + H2O <=> 4-Amino-5-hydroxymethyl-2-methylpyrimidine + 5-(2-Hydroxyethyl)-4-methylthiazole + H+ (R02133, EC 3.5.99.2). Catalysed by thiaminase (transcriptional activator TenA): tenA (SAR2183).
- 4-Amino-5-aminomethyl-2-methylpyrimidine <=> 4-Amino-5-hydroxymethyl-2-methylpyrimidine. 4-Amino-5-aminomethyl-2-methylpyrimidine + H2O <=> 4-Amino-5-hydroxymethyl-2-methylpyrimidine + Ammonia (R09993, EC 3.5.99.2). Catalysed by thiaminase (transcriptional activator TenA): tenA.
- Thymine <=> Thymidine. Thymidine + Orthophosphate <=> Thymine + 2-Deoxy-D-ribose 1-phosphate (R01570, EC 2.4.2.2). Catalysed by pyrimidine-nucleoside phosphorylase: pyn.
- Thymidine <=> dTMP. ATP + Thymidine <=> ADP + dTMP (R01567, EC 2.7.1.21). Catalysed by thymidine kinase: SAR2207.
- 7,8-Diaminononanoate <=> 8-Amino-7-(carboxyamino)nonanoate. 7,8-Diaminononanoate + CO2 <=> 8-Amino-7-(carboxyamino)nonanoate (R12933, EC 6.3.3.3). Catalysed by dethiobiotin synthetase: SAR2517.
- 3-Hydroxypimeloyl-CoA <=> 3-Oxopimeloyl-CoA. 3-Hydroxypimeloyl-CoA + NAD+ <=> 3-Oxopimeloyl-CoA + NADH + H+ (R05305, EC 1.1.1.35). Catalysed by 3-hydroxyacyl-CoA dehydrogenase: fadB.
- 3-Oxopimeloyl-CoA <=> Glutaryl-CoA. 3-Oxopimeloyl-CoA + CoA <=> Glutaryl-CoA + Acetyl-CoA (R05586, EC 2.3.1.16). Catalysed by acetyl-CoA acyltransferase: fadA.
- Biotin <=> Biotinyl-5'-AMP. ATP + Biotin <=> Diphosphate + Biotinyl-5'-AMP (R01074, EC 6.3.4.15). Catalysed by BirA family transcriptional regulator, biotin operon repressor / biotin---[acetyl-CoA-carboxylase] ligase: birA (SAR1467).
- Biotinyl-5'-AMP <=> Holo-[carboxylase]. Biotinyl-5'-AMP + Apo-[carboxylase] <=> AMP + Holo-[carboxylase] (R05145, EC 6.3.4.15). Catalysed by BirA family transcriptional regulator, biotin operon repressor / biotin---[acetyl-CoA-carboxylase] ligase: birA.
- Urea <=> HCO3-. Urea + 2 H2O <=> HCO3- + 2 Ammonia (R13420, EC 3.5.1.5). Catalysed by urease subunit alpha: ureC (SAR2374); urease subunit beta: ureB (SAR2373); urease subunit gamma: ureA (SAR2372).
- Maltose <=> D-Glucose. Maltose + H2O <=> 2 D-Glucose (R00028, EC 3.2.1.20). Catalysed by alpha-glucosidase: malA.
- Tetrahydrobiopterin <=> 7,8-Dihydrobiopterin. Tetrahydrobiopterin + NADP+ <=> 7,8-Dihydrobiopterin + NADPH + H+ (R11765, EC 1.5.1.3). Catalysed by dihydrofolate reductase: dfrB.
- N-Acetylneuraminate <=> N-Acetyl-D-mannosamine. N-Acetylneuraminate <=> N-Acetyl-D-mannosamine + Pyruvate (R01811, EC 4.1.3.3). Catalysed by N-acetylneuraminate lyase: SAR0312.
- Reduced FMN <=> FMN. Reduced FMN + NADP+ <=> FMN + NADPH + H+ (R05706, EC 1.5.1.38). Catalysed by FMN reductase (NADPH): SAR0400.
- L-Ribulose 5-phosphate <=> L-Ribulose. ATP + L-Ribulose <=> ADP + L-Ribulose 5-phosphate (R02439, EC 2.7.1.16). Catalysed by L-ribulokinase: SAR0557.
- Molybdoenzyme molybdenum cofactor <=> Guanylyl molybdenum cofactor. Molybdoenzyme molybdenum cofactor + GTP <=> Guanylyl molybdenum cofactor + Diphosphate (R11581, EC 2.7.7.77). Catalysed by molybdenum cofactor guanylyltransferase: mobA (SAR2353).
- 5-Oxoproline <=> L-Glutamate. ATP + 5-Oxoproline + 2 H2O <=> ADP + Orthophosphate + L-Glutamate (R00251, EC 3.5.2.9). Catalysed by 5-oxoprolinase (ATP-hydrolysing) subunit A: SAR1684.
- Propanoate <=> Propanoyl-CoA. ATP + Propanoate + CoA <=> AMP + Diphosphate + Propanoyl-CoA (R00925, EC 6.2.1.1). Catalysed by acetyl-CoA synthetase: acsA, SAR2687.
- Propanoate <=> Propanoyl-CoA. Acetyl-CoA + Propanoate <=> Acetate + Propanoyl-CoA (R00928, EC 2.8.3.1). Catalysed by propionate CoA-transferase: fadX.
- Propanoate <=> Propanoyl phosphate. ATP + Propanoate <=> ADP + Propanoyl phosphate (R01353, EC 2.7.2.1). Catalysed by acetate kinase: ackA.
- D-Tagatose 6-phosphate <=> D-Tagatose 1,6-bisphosphate. D-Tagatose 6-phosphate + ATP <=> D-Tagatose 1,6-bisphosphate + ADP (R03236, EC 2.7.1.11, 2.7.1.144). Catalysed by 6-phosphofructokinase 1: pfkA; tagatose 6-phosphate kinase: lacC (SAR2284).
- D-Tagatose 1,6-bisphosphate <=> D-Glyceraldehyde 3-phosphate. D-Tagatose 1,6-bisphosphate <=> Glycerone phosphate + D-Glyceraldehyde 3-phosphate (R01069, EC 4.1.2.40). Catalysed by tagatose 1,6-diphosphate aldolase: lacD (SAR2283).
- D-Tagatose 6-phosphate <=> D-Tagatose 1,6-bisphosphate. CTP + D-Tagatose 6-phosphate <=> CDP + D-Tagatose 1,6-bisphosphate (R03237, EC 2.7.1.11). Catalysed by 6-phosphofructokinase 1: pfkA.
- D-Tagatose 6-phosphate <=> D-Tagatose 1,6-bisphosphate. UTP + D-Tagatose 6-phosphate <=> UDP + D-Tagatose 1,6-bisphosphate (R03238, EC 2.7.1.11). Catalysed by 6-phosphofructokinase 1: pfkA.
- D-Tagatose 6-phosphate <=> D-Tagatose 1,6-bisphosphate. ITP + D-Tagatose 6-phosphate <=> IDP + D-Tagatose 1,6-bisphosphate (R03239, EC 2.7.1.11). Catalysed by 6-phosphofructokinase 1: pfkA.
- myo-Inositol 4-phosphate <=> myo-Inositol. myo-Inositol 4-phosphate + H2O <=> myo-Inositol + Orthophosphate (R01186, EC 3.1.3.25). Catalysed by myo-inositol-1(or 4)-monophosphatase: SAR1081, SAR2395.
- Glycerone <=> Glycerone phosphate. Phosphoenolpyruvate + Glycerone <=> Pyruvate + Glycerone phosphate (R01012, EC 2.7.1.121). Catalysed by phosphoenolpyruvate---glycerone phosphotransferase subunit DhaK: SAR0660; phosphoenolpyruvate---glycerone phosphotransferase subunit DhaL: SAR0661; phosphoenolpyruvate---glycerone phosphotransferase subunit DhaM: SAR0662.
- 4-Aminobutyraldehyde <=> 4-Aminobutanoate. 4-Aminobutyraldehyde + NADP+ + H2O <=> 4-Aminobutanoate + NADPH + H+ (R01986, EC 1.2.1.3). Catalysed by aldehyde dehydrogenase (NAD+): SAR0169, SAR2210.
- 4-Aminobutyraldehyde <=> 4-Aminobutanoate. 4-Aminobutyraldehyde + NAD+ + H2O <=> 4-Aminobutanoate + NADH + H+ (R02549, EC 1.2.1.3). Catalysed by aldehyde dehydrogenase (NAD+): SAR0169, SAR2210.
- 3,4-Dihydroxymandelaldehyde <=> 3,4-Dihydroxyphenylethyleneglycol. 3,4-Dihydroxyphenylethyleneglycol + NAD+ <=> 3,4-Dihydroxymandelaldehyde + NADH + H+ (R04880, EC 1.1.1.1). Catalysed by acetaldehyde dehydrogenase / alcohol dehydrogenase: adhE; alcohol dehydrogenase, propanol-preferring: adhA.

Name of this pathway: Metabolic pathways - Staphylococcus aureus subsp. aureus MRSA252 (MRSA)
KEGG pathway sar01100
